Keratan sulfate degradation in an organism or community that the file does not name
Subsystem of workspaceWorkingMsiModel25Aug (franciscozorrilla/Chalmers-iGEM2018), a genome-scale metabolic model of an organism or community that the file does not name. It holds 74 reactions.

- m02040c + m02278g => m01159c + m02237l. HMR_7373 (EC 3.2.1.51), no gene assigned.
- m02040c + m02237l => m00198l + m02248l. HMR_7376 (EC 3.5.1.26), no gene assigned.
- m02040c + m02248l => m02259l + m02527c. HMR_7377 (EC 3.2.1.96), no gene assigned.
- m02040c + m02259l => m02270l + m02543c. HMR_7378 (EC 3.1.6.4, 3.2.1.18, 3.2.1.23, 3.4.16.5), no gene assigned.
- m02040c + m02270l => m02273l + m02946c. HMR_7379 (EC 3.1.6.4, 3.2.1.18, 3.2.1.23, 3.4.16.5), no gene assigned.
- 2 m02040c + m02273l => 2 m01910c + m02274l. HMR_7380 (EC 3.1.6.4, 3.2.1.18, 3.2.1.23, 3.4.16.5), no gene assigned.
- m02040c + m02274l => m02275l + m02946c. HMR_7381 (EC 3.1.6.14), no gene assigned.
- 2 m02040c + m02275l => m02276l + 2 m02527c. HMR_7383 (EC 3.2.1.52), no gene assigned.
- m02040c + m02276l => m01910c + m02277l. HMR_7384 (EC 3.1.6.4, 3.2.1.18, 3.2.1.23, 3.4.16.5), no gene assigned.
- m02040c + m02277l => m02238l + m02946c. HMR_7385 (EC 3.1.6.14), no gene assigned.
- m02040c + m02238l => m02239l + m02527c. HMR_7386 (EC 3.2.1.52), no gene assigned.
- m02040c + m02239l => m01910c + m02240l. HMR_7388 (EC 3.1.6.4, 3.2.1.18, 3.2.1.23, 3.4.16.5), no gene assigned.
- m02040c + m02240l => m02241l + m02946c. HMR_7389 (EC 3.1.6.14), no gene assigned.
- m02040c + m02241l => m02242l + m02527c. HMR_7390 (EC 3.2.1.52), no gene assigned.
- m02040c + m02242l => m01910c + m02243l. HMR_7392 (EC 3.1.6.4, 3.2.1.18, 3.2.1.23, 3.4.16.5), no gene assigned.
- m02040c + m02243l => m02244l + m02946c. HMR_7393 (EC 3.1.6.14), no gene assigned.
- m02040c + m02244l => m02245l + m02527c. HMR_7394 (EC 3.2.1.52), no gene assigned.
- m02040c + m02245l => m01910c + m02246l. HMR_7396 (EC 3.1.6.4, 3.2.1.18, 3.2.1.23, 3.4.16.5), no gene assigned.
- m02040c + m02246l => m02247l + m02946c. HMR_7397 (EC 3.1.6.14), no gene assigned.
- m02040c + m02247l => m02249l + m02527c. HMR_7399 (EC 3.2.1.52), no gene assigned.
- m02040c + m02249l => m01910c + m02250l. HMR_7400 (EC 3.1.6.4, 3.2.1.18, 3.2.1.23, 3.4.16.5), no gene assigned.
- m02040c + m02250l => m02251l + m02946c. HMR_7401 (EC 3.1.6.14), no gene assigned.
- m02040c + m02251l => m02252l + m02527c. HMR_7402 (EC 3.2.1.52), no gene assigned.
- m02040c + m02252l => m01910c + m02253l. HMR_7404 (EC 3.1.6.4, 3.2.1.18, 3.2.1.23, 3.4.16.5), no gene assigned.
- m02040c + m02253l => m02254l + m02946c. HMR_7405 (EC 3.1.6.14), no gene assigned.
- m02040c + m02254l => m02255l + m02527c. HMR_7406 (EC 3.2.1.52), no gene assigned.
- m02040c + m02255l => m01910c + m02256l. HMR_7408 (EC 3.1.6.4, 3.2.1.18, 3.2.1.23, 3.4.16.5), no gene assigned.
- m02040c + m02256l => m02257l + m02946c. HMR_7409 (EC 3.1.6.14), no gene assigned.
- m02040c + m02257l => m02258l + m02527c. HMR_7410 (EC 3.2.1.52), no gene assigned.
- m02040c + m02258l => m01910c + m02260l. HMR_7412 (EC 3.1.6.4, 3.2.1.18, 3.2.1.23, 3.4.16.5), no gene assigned.
- m02040c + m02260l => m02261l + m02946c. HMR_7413 (EC 3.1.6.14), no gene assigned.
- m02040c + m02261l => m02262l + m02527c. HMR_7414 (EC 3.2.1.52), no gene assigned.
- m02040c + m02262l => m01910c + m02263l. HMR_7416 (EC 3.1.6.4, 3.2.1.18, 3.2.1.23, 3.4.16.5), no gene assigned.
- m02040c + m02263l => m02264l + m02946c. HMR_7417 (EC 3.1.6.14), no gene assigned.
- m02040c + m02264l => m02265l + m02527c. HMR_7419 (EC 3.2.1.52), no gene assigned.
- m02040c + m02265l => m01910c + m02266l. HMR_7420 (EC 3.1.6.4, 3.2.1.18, 3.2.1.23, 3.4.16.5), no gene assigned.
- m02040c + m02266l => m02267l + m02946c. HMR_7421 (EC 3.1.6.14), no gene assigned.
- m02040c + m02267l => m02268l + m02527c. HMR_7422 (EC 3.2.1.52), no gene assigned.
- m02040c + m02268l => m01910c + m02269l. HMR_7424 (EC 3.1.6.4, 3.2.1.18, 3.2.1.23, 3.4.16.5), no gene assigned.
- m02040c + m02269l => m02271l + m02527c. HMR_7425 (EC 3.2.1.52), no gene assigned.
- m02040c + m02271l => m01910c + m02272l. HMR_7426 (EC 3.1.6.4, 3.2.1.18, 3.2.1.23, 3.4.16.5), no gene assigned.
- m02040c + m02272l => m00141l + m02527c. HMR_7427 (EC 3.2.1.52), no gene assigned.
- 2 m02040c + m02266l => m02268l + m02527c + m02946c. HMR_7423 (EC 3.2.1.52), no gene assigned.
- 2 m02040c + m02263l => m02265l + m02527c + m02946c. HMR_7418 (EC 3.2.1.52), no gene assigned.
- 2 m02040c + m02260l => m02262l + m02527c + m02946c. HMR_7415 (EC 3.2.1.52), no gene assigned.
- 2 m02040c + m02256l => m02258l + m02527c + m02946c. HMR_7411 (EC 3.2.1.52), no gene assigned.
- 2 m02040c + m02253l => m02255l + m02527c + m02946c. HMR_7407 (EC 3.2.1.52), no gene assigned.
- 2 m02040c + m02250l => m02252l + m02527c + m02946c. HMR_7403 (EC 3.2.1.52), no gene assigned.
- 2 m02040c + m02246l => m02249l + m02527c + m02946c. HMR_7398 (EC 3.2.1.52), no gene assigned.
- 2 m02040c + m02243l => m02245l + m02527c + m02946c. HMR_7395 (EC 3.2.1.52), no gene assigned.
- 2 m02040c + m02240l => m02242l + m02527c + m02946c. HMR_7391 (EC 3.2.1.52), no gene assigned.
- 2 m02040c + m02277l => m02239l + m02527c + m02946c. HMR_7387 (EC 3.2.1.52), no gene assigned.
- 3 m02040c + m02274l => m02276l + 2 m02527c + m02946c. HMR_7382 (EC 3.2.1.52), no gene assigned.
- m02040c + m02288g => m02279l + m02543c. HMR_7455 (EC 3.1.6.4, 3.2.1.18, 3.2.1.23, 3.4.16.5), no gene assigned.
- m02040c + m02279l => m02280l + m02946c. HMR_7456 (EC 3.1.6.4, 3.2.1.18, 3.2.1.23, 3.4.16.5), no gene assigned.
- 2 m02040c + m02280l => 2 m01910c + m02281l. HMR_7457 (EC 3.1.6.4, 3.2.1.18, 3.2.1.23, 3.4.16.5), no gene assigned.
- m02040c + m02281l => m02282l + m02946c. HMR_7458 (EC 3.1.6.14), no gene assigned.
- m02040c + m02282l => m02283l + m02527c. HMR_7460 (EC 3.2.1.52), no gene assigned.
- m02040c + m02283l => m01910c + m02284l. HMR_7461 (EC 3.1.6.4, 3.2.1.18, 3.2.1.23, 3.4.16.5), no gene assigned.
- 2 m02040c + m02284l => m02286l + m02527c + m02946c. HMR_7462 (EC 3.2.1.52), no gene assigned.
- m02040c + m02286l => m01910c + m02287l. HMR_7465 (EC 3.1.6.4, 3.2.1.18, 3.2.1.23, 3.4.16.5), no gene assigned.
- m02040c + m02287l => m01801l + m02527c. HMR_7466 (EC 3.2.1.52), no gene assigned.
- m01801l + m02040c => m01611g + m01910c. HMR_7467 (EC 3.1.6.4, 3.2.1.18, 3.2.1.23, 3.4.16.5), no gene assigned.
- m01611g + m02040c => m02527c + m03000g. HMR_7468, no gene assigned.
- m03000g + m03106c => m00205g + m03110c. Alpha-N-Acetylgalactosaminidase (EC 3.2.1.49), no gene assigned.
- m02040c + m02284l => m02285l + m02946c. HMR_7463 (EC 3.1.6.14), no gene assigned.
- m02040c + m02285l => m02286l + m02527c. HMR_7464 (EC 3.2.1.52), no gene assigned.
- 2 m02040c + m02281l => m02283l + m02527c + m02946c. HMR_7459 (EC 3.2.1.52), no gene assigned.
- m02040c + m02303g => m02299l + m02543c. HMR_7484 (EC 3.1.6.4, 3.2.1.18, 3.2.1.23, 3.4.16.5), no gene assigned.
- m02040c + m02299l => m02300l + m02946c. HMR_7485 (EC 3.1.6.4, 3.2.1.18, 3.2.1.23, 3.4.16.5), no gene assigned.
- 2 m02040c + m02300l => 2 m01910c + m02301l. HMR_7486 (EC 3.1.6.4, 3.2.1.18, 3.2.1.23, 3.4.16.5), no gene assigned.
- m02040c + m02301l => m02302l + m02946c. HMR_7487 (EC 3.1.6.14), no gene assigned.
- 2 m02040c + m02302l => m02283l + 2 m02527c. HMR_7489 (EC 3.2.1.52), no gene assigned.
- 3 m02040c + m02301l => m02283l + 2 m02527c + m02946c. HMR_7488 (EC 3.2.1.52), no gene assigned.